Cardiolipin Biosynthesis CL(8:0/12:0/14:0/i-18:0) (SMP0668044)

Organism: Rattus norvegicus
Category: Metabolite Pathway / Metabolic
Propagated by homology from SMP0227069

Description
Cardiolipin (CL) is an important component of the inner mitochondrial membrane where it constitutes about 20% of the total lipid composition. It is essential for the optimal function of numerous enzymes that are involved in mitochondrial energy metabolism (Wikipedia). Cardiolipin biosynthesis occurs mainly in the mitochondria, but there also exists an alternative synthesis route for CDP-diacylglycerol that takes place in the endoplasmic reticulum. This second route may supplement this pathway. All membrane-localized enzymes are coloured dark green in the image. First, dihydroxyacetone phosphate (or glycerone phosphate) from glycolysis is used by the cytosolic enzyme glycerol-3-phosphate dehydrogenase [NAD(+)] to synthesize sn-glycerol 3-phosphate. Second, the mitochondrial outer membrane enzyme glycerol-3-phosphate acyltransferase esterifies an acyl-group to the sn-1 position of sn-glycerol 3-phosphate to form 1-acyl-sn-glycerol 3-phosphate (lysophosphatidic acid or LPA). Third, the enzyme 1-acyl-sn-glycerol-3-phosphate acyltransferase converts LPA into phosphatidic acid (PA or 1,2-diacyl-sn-glycerol 3-phosphate) by esterifying an acyl-group to the sn-2 position of the glycerol backbone. PA is then transferred to the inner mitochondrial membrane to continue cardiolipin synthesis. Fourth, magnesium-dependent phosphatidate cytidylyltransferase catalyzes the conversion of PA into CDP-diacylglycerol. Fifth, CDP-diacylglycerol--glycerol-3-phosphate 3-phosphatidyltransferase synthesizes phosphatidylglycerophosphate (PGP). Sixth, phosphatidylglycerophosphatase and protein-tyrosine phosphatase dephosphorylates PGP to form phosphatidylglycerol (PG). Last, cardiolipin synthase catalyzes the synthesis of cardiolipin by transferring a phosphatidyl group from a second CDP-diacylglycerol to PG. It requires a divalent metal cation cofactor.

References
PMID 15057822, PMID 22673903, PMID 15489334, PMID 15632090